NAD/NADH phosphorylation and dephosphorylation in an organism or community that the file does not name
Subsystem of DS_GAPFILLED (AmDeep/Metabolic-Modelling-Project), a genome-scale metabolic model of an organism or community that the file does not name. It holds 3 reactions.
The model file names no subsystems; reactions are grouped by the subsystem or pathway that their identifiers have in BiGG, VMH, KEGG or MetaCyc, so a group may be only a fragment of its pathway.

reaction | equation | compartment | EC | gene rule | PMID
rxn00078_c0: ATP:NADH 2'-phosphotransferase | ATP + NADH -> NADPH + ADP + H+ | cytosol | 2.7.1.86 | - | -
rxn00078_x0: ATP:NADH 2'-phosphotransferase | ATP + NADH -> NADPH + ADP + H+ | compartment x0 | 2.7.1.86 | - | -
rxn24404_c0: RXN-7703 | H2O + NADPH <-> NADH + Phosphate | cytosol | 3.1.3.- | - | -